One subsystem of phaeogem Ectocarpus sp6 SP, a genome-scale metabolic model of Ectocarpus: 3 reactions and 46 genes.

1. GA 56
   a triacyl-sn-glycerol + H2O -> a 1,2-diacyl-sn-glycerol + a fatty acid + H+  (cytosol)
   Genes: (Ecto_sp6_S_contig3_9154_1) or (Ecto_sp6_S_contig120_2225_1) or (Ecto_sp6_S_contig96_18669_1) or (Ecto_sp6_S_contig7_15927_1) or (Ecto_sp6_S_contig71_16287_1 and Ecto_sp6_S_contig71_16286_1) or (Ecto_sp6_S_contig49_13051_1) or (Ecto_sp6_S_contig55_14100_1) or (Ecto_sp6_S_contig40_11745_1) or (Ecto_sp6_S_contig3_8868_1) or (Ecto_sp6_S_contig179_5130_1 and Ecto_sp6_S_contig126_2462_1) or (Ecto_sp6_S_contig8_16971_1 and Ecto_sp6_S_contig276_8316_1) or (Ecto_sp6_S_contig7_15926_1 and Ecto_sp6_S_contig7_15927_1 and Ecto_sp6_S_contig7_15925_1) or (Ecto_sp6_S_contig99_18844_1) or (Ecto_sp6_S_contig179_5141_1) or (Ecto_sp6_S_contig4_11516_1) or (Ecto_sp6_S_contig3_9058_1) or (Ecto_sp6_S_contig41_11885_1) or (Ecto_sp6_S_contig37_10699_1) or (Ecto_sp6_S_contig7_15926_1 and Ecto_sp6_S_contig7_15925_1) or (Ecto_sp6_S_contig36_10559_1) or (Ecto_sp6_S_contig65_15407_1) or (Ecto_sp6_S_contig7_15926_1) or (Ecto_sp6_S_contig22_6880_1) or (Ecto_sp6_S_contig3_8880_1) or (Ecto_sp6_S_contig7_15925_1) or (Ecto_sp6_S_contig99_18844_1 and Ecto_sp6_S_contig8_16971_1 and Ecto_sp6_S_contig276_8316_1) or (Ecto_sp6_S_contig19_5490_1)

2. lipoprotein lipase
   a 1,2-diacyl-sn-glycerol + H2O -> a 2-acylglycerol + a fatty acid + H+  (cytosol)
   Genes: (Ecto_sp6_S_contig99_18844_1) or (Ecto_sp6_S_contig8_16971_1 and Ecto_sp6_S_contig276_8316_1) or (Ecto_sp6_S_contig99_18844_1 and Ecto_sp6_S_contig8_16971_1 and Ecto_sp6_S_contig276_8316_1)

3. RXN-12437
   a 2-acylglycerol + H2O -> glycerol + a fatty acid + H+  (cytosol)
   Genes: (Ecto_sp6_S_contig384_11002_1 and Ecto_sp6_S_contig48_12847_1) or (Ecto_sp6_S_contig98_18750_1) or (Ecto_sp6_S_contig8_16971_1 and Ecto_sp6_S_contig276_8316_1) or (Ecto_sp6_S_contig6_14680_1) or (Ecto_sp6_S_contig42_12035_1) or (Ecto_sp6_S_contig99_18844_1) or (Ecto_sp6_S_contig8_17020_1) or (Ecto_sp6_S_contig42_12035_1 and Ecto_sp6_S_contig42_12036_1) or (Ecto_sp6_S_contig170_4985_1) or (Ecto_sp6_S_contig12_2072_1) or (Ecto_sp6_S_contig99_18844_1 and Ecto_sp6_S_contig8_16971_1 and Ecto_sp6_S_contig276_8316_1) or (Ecto_sp6_S_contig27_8197_1) or (Ecto_sp6_S_contig34_10153_1) or (Ecto_sp6_S_contig70_16229_1) or (Ecto_sp6_S_contig29_8544_1) or (Ecto_sp6_S_contig154_4263_1) or (Ecto_sp6_S_contig97_18735_1) or (Ecto_sp6_S_contig24_7407_1) or (Ecto_sp6_S_contig54_13949_1) or (Ecto_sp6_S_contig64_15285_1) or (Ecto_sp6_S_contig20_6202_1)

Genes: Ecto_sp6_S_contig99_18844_1, Ecto_sp6_S_contig8_16971_1, Ecto_sp6_S_contig276_8316_1, Ecto_sp6_S_contig384_11002_1, Ecto_sp6_S_contig48_12847_1, Ecto_sp6_S_contig98_18750_1, Ecto_sp6_S_contig6_14680_1, Ecto_sp6_S_contig42_12035_1, Ecto_sp6_S_contig8_17020_1, Ecto_sp6_S_contig42_12036_1, Ecto_sp6_S_contig170_4985_1, Ecto_sp6_S_contig12_2072_1, Ecto_sp6_S_contig27_8197_1, Ecto_sp6_S_contig34_10153_1, Ecto_sp6_S_contig70_16229_1, Ecto_sp6_S_contig29_8544_1, Ecto_sp6_S_contig154_4263_1, Ecto_sp6_S_contig97_18735_1, Ecto_sp6_S_contig24_7407_1, Ecto_sp6_S_contig54_13949_1, Ecto_sp6_S_contig64_15285_1, Ecto_sp6_S_contig20_6202_1, Ecto_sp6_S_contig3_9154_1, Ecto_sp6_S_contig120_2225_1, Ecto_sp6_S_contig96_18669_1, Ecto_sp6_S_contig7_15927_1, Ecto_sp6_S_contig71_16287_1, Ecto_sp6_S_contig71_16286_1, Ecto_sp6_S_contig49_13051_1, Ecto_sp6_S_contig55_14100_1, Ecto_sp6_S_contig40_11745_1, Ecto_sp6_S_contig3_8868_1, Ecto_sp6_S_contig179_5130_1, Ecto_sp6_S_contig126_2462_1, Ecto_sp6_S_contig7_15926_1, Ecto_sp6_S_contig7_15925_1, Ecto_sp6_S_contig179_5141_1, Ecto_sp6_S_contig4_11516_1, Ecto_sp6_S_contig3_9058_1, Ecto_sp6_S_contig41_11885_1, Ecto_sp6_S_contig37_10699_1, Ecto_sp6_S_contig36_10559_1, Ecto_sp6_S_contig65_15407_1, Ecto_sp6_S_contig22_6880_1, Ecto_sp6_S_contig3_8880_1, Ecto_sp6_S_contig19_5490_1

Subsystem: triacylglycerol degradation